A KEGG organism pathway
Organism: Bordetella genomosp. 13 (Prokaryotes > Bacteria > Betaproteobacteria > Bordetella)
Genes are placed on KEGG's reference pathway by orthology. The organism may not use every step.
Only part of this genome's gene assignments is listed here.

## Reactions
  3-[(3aS,4S,5R,7aS)-5-Hydroxy-7a-methyl-1-oxooctahydro-1H-inden-4-yl]-3-oxopropanoyl-CoA => Acetyl-CoA + (3aS,4S,5R,7aS)-5-Hydroxy-7a-methyl-1-oxooctahydro-1H-indene-4-carboxyl-CoA. 3-[(3aS,4S,5R,7aS)-5-Hydroxy-7a-methyl-1-oxooctahydro-1H-inden-4-yl]-3-oxopropanoyl-CoA + CoA <=> (3aS,4S,5R,7aS)-5-Hydroxy-7a-methyl-1-oxooctahydro-1H-indene-4-carboxyl-CoA + Acetyl-CoA (R13479, EC 2.3.1.16). Catalysed by acetyl-CoA acyltransferase: CAL15_11455.
  9-Carboxy-6-methyl-3,7-dioxononanoyl-CoA => Acetyl-CoA + 7-Carboxy-4-methyl-5-oxoheptanoyl-CoA. 9-Carboxy-6-methyl-3,7-dioxononanoyl-CoA + CoA <=> 7-Carboxy-4-methyl-5-oxoheptanoyl-CoA + Acetyl-CoA (R13483, EC 2.3.1.16). Catalysed by acetyl-CoA acyltransferase: CAL15_11455.
  (2E)-7-Carboxy-4-methyl-5-oxohept-2-enoyl-CoA => 7-Carboxy-3-hydroxy-4-methyl-5-oxoheptanoyl-CoA. (2E)-7-Carboxy-4-methyl-5-oxohept-2-enoyl-CoA + H2O <=> 7-Carboxy-3-hydroxy-4-methyl-5-oxoheptanoyl-CoA (R13485, EC 4.2.1.-). Catalysed by enoyl-CoA hydratase: CAL15_10930.
  3,24-Dioxocholest-4-en-26-oyl-CoA => Propanoyl-CoA + 3-Oxochol-4-en-24-oyl-CoA. 3,24-Dioxocholest-4-en-26-oyl-CoA + CoA <=> 3-Oxochol-4-en-24-oyl-CoA + Propanoyl-CoA (R13467, EC 2.3.1.16). Catalysed by acetyl-CoA acyltransferase: CAL15_11455.
  3,22-Dioxochol-4-en-24-oyl-CoA => Acetyl-CoA + 3-Oxopregnene-20-carboxyl-CoA. 3,22-Dioxochol-4-en-24-oyl-CoA + CoA <=> 3-Oxopregnene-20-carboxyl-CoA + Acetyl-CoA (R13471, EC 2.3.1.16). Catalysed by acetyl-CoA acyltransferase: CAL15_11455.

The pathway described above: Steroid degradation - Bordetella genomosp. 13
KEGG pathway bgm00984
Class: Metabolism > Xenobiotics biodegradation and metabolism
